One subsystem of Path2Models BMID000000141658, a genome-scale metabolic model of Pseudomonas fulva (strain 12-X): 30 reactions and 72 genes.
The model assigns no subsystems; reactions are grouped by the KEGG pathway of their KEGG reaction, so a group may be only a fragment of its pathway. Arrows are two-way because the pipeline did not curate directions.

- H2O + cis-aconitate(3-) ⇌ isocitrate(3-) in the intracellular. isocitrate hydro-lyase (cis-aconitate-forming) (EC 4.2.1.3), encoded by Psefu_2443 or Psefu_2539 or Psefu_2848.
- isocitrate(3-) ⇌ succinate(2-) + glyoxylate in the intracellular. isocitrate glyoxylate-lyase (succinate-forming) (EC 4.1.3.1), encoded by Psefu_2316.
- H2O + acetyl-CoA(4-) + glyoxylate ⇌ H(+) + CoA + (S)-malate in the intracellular. acetyl-CoA:glyoxylate C-acetyltransferase (thioester-hydrolysing, carboxymethyl-forming) (EC 2.3.3.9, 4.1.3.2), encoded by Psefu_3855 or MetaCyc_GHQV_3932_MONOMER.
- CoA + ATP + (S)-malate ⇌ (S)-malyl-CoA + ADP + phosphate in the intracellular. (S)-Malate:CoA ligase (ADP-forming) (EC 6.2.1.9), encoded by MetaCyc_GHQV_2527_MONOMER.
- acetyl-CoA(4-) + glyoxylate ⇌ (S)-malyl-CoA in the intracellular. (3S)-3-carboxy-3-hydroxypropanoyl-CoA glyoxylate-lyase (acetyl-CoA-forming) (EC 4.1.3.24), no gene assigned.
- H(+) + NADH(2-) + oxaloacetate ⇌ NAD(+) + (S)-malate in the intracellular. (S)-malate:NAD+ oxidoreductase (EC 1.1.1.299, 1.1.1.37, 1.1.1.38), encoded by MetaCyc_GHQV_51_MONOMER.
- H(+) + NADH(2-) + 3-hydroxypyruvate ⇌ D-glycerate + NAD(+) in the intracellular. D-Glycerate:NAD+ 2-oxidoreductase (EC 1.1.1.26, 1.1.1.29, 1.1.1.79, 1.1.1.81), encoded by Psefu_1097 or MetaCyc_GHQV_3457_MONOMER.
- H(+) + 3-phospho-D-glycerate + ADP ⇌ D-glycerate + ATP in the intracellular. ATP:(R)-glycerate 3-phosphotransferase (EC 2.7.1.31), encoded by Psefu_3334 or MetaCyc_GHQV_3404_MONOMER.
- H(+) + 3-hydroxypyruvate + NADPH ⇌ D-glycerate + NADP(+) in the intracellular. D-Glycerate:NADP+ 2-oxidoreductase (EC 1.1.1.79, 1.1.1.81, 1.1.1.92), encoded by Psefu_1097 or MetaCyc_GHQV_1123_MONOMER.
- H(+) + NADPH + glyoxylate ⇌ glycolate + NADP(+) in the intracellular. glycolate:NADP+ oxidoreductase (EC 1.1.1.26, 1.1.1.79), encoded by Psefu_1097 or MetaCyc_GHQV_1924_MONOMER.
- H2O + 2-phosphonatoglycolate(3-) ⇌ glycolate + phosphate in the intracellular. 2-Phosphoglycolate phosphohydrolase (EC 3.1.3.18), encoded by Psefu_0240 or Psefu_2011 or Psefu_2880 or Psefu_3928 or MetaCyc_GHQV_2041_MONOMER or MetaCyc_GHQV_2930_MONOMER or MetaCyc_GHQV_4006_MONOMER.
- hydrogen peroxide + glyoxylate ⇌ glycolate + dioxygen in the intracellular. Glycolate:oxygen 2-oxidoreductase (EC 1.1.3.-, 1.1.3.15), encoded by Psefu_1097.
- H(+) + NADH(2-) + glyoxylate ⇌ glycolate + NAD(+) in the intracellular. Glycolate:NAD+ oxidoreductase (EC 1.1.1.26, 1.1.1.29, 1.1.1.79), encoded by Psefu_1097 or MetaCyc_GHQV_143_MONOMER or MetaCyc_GHQV_769_MONOMER or MetaCyc_GHQV_1023_MONOMER or MetaCyc_GHQV_2243_MONOMER.
- AH2 + glyoxylate ⇌ glycolate + an oxidized electron acceptor in the intracellular. glycolate:acceptor 2-oxidoreductase (EC 1.1.99.14), encoded by Psefu_1097.
- glycine + (6S)-5,6,7,8-tetrahydrofolate + NAD(+) ⇌ NADH(2-) + CO(2) + NH4(+) + (6R)-5,10-methylenetetrahydrofolate in the intracellular. glycine synthase (EC 1.4.4.2, 1.8.1.4, 2.1.2.10), encoded by Psefu_0502 or Psefu_1022 or Psefu_0501 or Psefu_1020 or MetaCyc_GHQV_1047_MONOMER.
- formate + NAD(+) ⇌ NADH(2-) + CO(2) in the intracellular. Formate:NAD+ oxidoreductase (EC 1.2.1.2), encoded by MetaCyc_GHQV_1640_MONOMER.
- (6R)-5,10-methylenetetrahydrofolate + H2O + glycine ⇌ L-serine + (6S)-5,6,7,8-tetrahydrofolate in the intracellular. 5,10-Methylenetetrahydrofolate:glycine hydroxymethyltransferase (EC 2.1.2.1), encoded by Psefu_2155 or Psefu_3733 or Psefu_4229 or Psefu_0501 or Psefu_1020 or MetaCyc_GHQV_2185_MONOMER or MetaCyc_GHQV_3806_MONOMER or MetaCyc_GHQV_4309_MONOMER.
- L-serine + glyoxylate ⇌ glycine + 3-hydroxypyruvate in the intracellular. L-Serine:glyoxylate aminotransferase (EC 2.6.1.45), encoded by Psefu_2155 or Psefu_3733 or Psefu_4229 or MetaCyc_GHQV_2042_MONOMER.
- 3-hydroxypyruvate ⇌ 2-hydroxy-3-oxopropanoate in the intracellular. hydroxypyruvate aldose-ketose-isomerase (EC 5.3.1.22), encoded by Psefu_3203 or MetaCyc_GHQV_3271_MONOMER.
- H2O + 10-formyltetrahydrofolate(2-) ⇌ H(+) + formate + (6S)-5,6,7,8-tetrahydrofolate in the intracellular. 10-Formyltetrahydrofolate amidohydrolase (EC 3.5.1.10), encoded by Psefu_0973 or Psefu_4224 or MetaCyc_GHQV_999_MONOMER or MetaCyc_GHQV_4304_MONOMER.
- formate + L-glutamate ⇌ N-formyl-L-glutamate(2-) + H2O in the intracellular. N-Formyl-L-glutamate amidohydrolase (EC 3.5.1.68), no gene assigned.
- H(+) + L-glutamine zwitterion + ADP + phosphate ⇌ NH4(+) + ATP + L-glutamate in the intracellular. L-Glutamate:ammonia ligase (ADP-forming) (EC 6.3.1.2), encoded by Psefu_0225 or Psefu_0362 or Psefu_0363 or Psefu_1007 or Psefu_1212 or Psefu_1404 or Psefu_3896 or Psefu_4402 or MetaCyc_GHQV_3973_MONOMER.
- 2 H(+) + 2 reduced ferredoxin + 2-oxoglutarate + L-glutamine zwitterion ⇌ 2 oxidized ferredoxin + 2 L-glutamate in the intracellular. L-glutamate:ferredoxin oxidoreductase (transaminating) (EC 1.4.7.1), encoded by MetaCyc_GHQV_436_MONOMER.
- 2 H2O + dioxygen ⇌ 2 hydrogen peroxide in the intracellular. hydrogen-peroxide:hydrogen-peroxide oxidoreductase (EC 1.11.1.21, 1.11.1.6), encoded by Psefu_2740 or Psefu_2823 or MetaCyc_GHQV_684_MONOMER or MetaCyc_GHQV_2788_MONOMER or MetaCyc_GHQV_2873_MONOMER or MetaCyc_GHQV_3509_MONOMER.
- 2 H(+) + 3-phospho-D-glycerate + 2-phosphonatoglycolate(3-) ⇌ D-ribulose 1,5-bisphosphate(4-) + dioxygen in the intracellular. D-Ribulose 1,5-bisphosphate oxygenase (EC 4.1.1.-, 4.1.1.39), encoded by Psefu_0745.
- pyruvate + glyoxylate ⇌ 4-hydroxy-2-oxoglutarate(2-) in the intracellular. 4-hydroxy-2-oxoglutarate glyoxylate-lyase (pyruvate-forming) (EC 4.1.1.3, 4.1.2.14, 4.1.3.16), encoded by Psefu_2071.
- H2O + cis-aconitate(3-) ⇌ citrate in the intracellular. citrate hydro-lyase (cis-aconitate-forming) (EC 4.2.1.3, 4.2.1.4), encoded by Psefu_2443 or Psefu_2539 or Psefu_2848 or MetaCyc_GHQV_2480_MONOMER or MetaCyc_GHQV_2576_MONOMER or MetaCyc_GHQV_2898_MONOMER.
- H2O + acetyl-CoA(4-) + oxaloacetate ⇌ H(+) + CoA + citrate in the intracellular. acetyl-CoA:oxaloacetate C-acetyltransferase (thioester-hydrolysing) (EC 2.3.3.1, 2.3.3.3, 4.1.3.7), encoded by Psefu_2498 or Psefu_2656 or MetaCyc_GHQV_2535_MONOMER.
- CoA + acetoacetyl-CoA(4-) ⇌ 2 acetyl-CoA(4-) in the intracellular. Acetyl-CoA:acetyl-CoA C-acetyltransferase (EC 2.3.1.16, 2.3.1.9), encoded by Psefu_0532 or Psefu_1720 or Psefu_3385 or Psefu_4042.
- H2O + crotonoyl-CoA(4-) ⇌ (R)-3-hydroxybutanoyl-CoA(4-) in the intracellular. (3R)-3-Hydroxybutanoyl-CoA hydro-lyase (EC 1.1.1.36, 4.2.1.55), no gene assigned.

Subsystem: Glyoxylate and dicarboxylate metabolism